One subsystem of 1033744.3 (emmamglass/ProbioticsAndWomensHealth), a genome-scale metabolic model of Peptoniphilus senegalensis JC140: 18 reactions and 25 genes.
The model file names no subsystems; reactions are grouped by the subsystem or pathway that their identifiers have in BiGG, VMH, KEGG or MetaCyc, so a group may be only a fragment of its pathway.
Gene identifiers with a prefix, such as lgo:JCM16774_0239, appear to be sequence matches in KEGG and can belong to other species.

1. 5-Methylthio-5-deoxy-D-ribose-1-phosphate ketol-isomerase, EC 5.3.1.23
   methylthioribose-1-phosphate <=> methylthioribulose-1-phosphate  (cytosol)
   Genes: lgo:JCM16774_0239

2. Homoserine O-Succinyltransferase, EC 2.3.1.46
   L-Homoserine + Succinyl-CoA => O-Succinyl-L-homoserine + CoA  (cytosol)
   Genes: mmil:sm9_0876 or phar:NCTC13077_00140

3. Acetyl-CoA:L-homoserine O-acetyltransferase, EC 2.3.1.31
   Acetyl-CoA + L-Homoserine => O-Acetyl-L-homoserine + CoA  (cytosol)
   Genes: mmil:sm9_0876 or phar:NCTC13077_00140

4. O-Acetyl-L-Homoserine:Hydrogen Sulfide S-(3-Amino-3-Carboxypropyl)Transferase, EC 2.5.1.49, 4.2.99.10
   H2S + O-Acetyl-L-homoserine => Acetate + Homocysteine  (cytosol)
   Genes: phar:NCTC13077_00807

5. 5-Methyltetrahydrofolate:L-homocysteine S-methyltransferase, EC 2.1.1.13
   Homocysteine + 5-Methyltetrahydrofolate <=> L-Methionine + Tetrahydrofolate  (cytosol)
   Genes: daa:AKL17_2636

6. Methionine Adenosyltransferase, EC 2.5.1.6
   H2O + ATP + L-Methionine => Phosphate + PPi + S-Adenosyl-L-methionine + H+  (cytosol)
   Genes: phar:NCTC13077_00488 or apr:Apre_0177

7. DNA (cytosine-5-)-methyltransferase, EC 2.1.1.37
   DNA cytosine + S-Adenosyl-L-methionine <=> S-Adenosyl-homocysteine + DNA 5-methylcytosine + H+  (cytosol)
   Genes: hpk:Hprae_1175 or mbh:MMB_0688 or aarg:Aargi30884_20100

8. L-Methionine methanethiol-lyase (deaminating), EC 4.4.1.11
   H2O + L-Methionine => MTTL + NH3 + 2-Oxobutyrate  (cytosol)
   Genes: cbi:CLJ_B0032 or ipo:Ilyop_0103 or tped:TPE_1938

9. L-methionine:oxidized-thioredoxin S-oxidoreductase, EC 1.8.4.13, 1.8.4.14
   H2O + L-Methionine + trdox <=> L-Methionine S-oxide + trdrd  (cytosol)
   Genes: phar:NCTC13077_00045

10. 2-keto-4-methylthiobutyrate transamination, EC 2.6.1.5, 2.6.1.57
   4-methylthio 2-oxobutyrate + L-Glutamate <=> 2-Oxoglutarate + L-Methionine  (cytosol)
   Genes: mdv:C5Q96_00430

11. L-Cysteate:2-oxoglutarate aminotransferase, EC 2.6.1.1
   L-Cysteate + 2-Oxoglutarate <=> 3-Sulfopyruvate + L-Glutamate  (cytosol)
   Genes: phar:NCTC13077_00461 or pho:PH0771 or phar:NCTC13077_01602

12. 3-Sulfino-L-Alanine:2-Oxoglutarate Aminotransferase, EC 2.6.1.1
   3-Sulfinoalanine + 2-Oxoglutarate <=> 3-Sulfinopyruvate + L-Glutamate  (cytosol)
   Genes: phar:NCTC13077_00461 or pho:PH0771 or phar:NCTC13077_01602

13. CGT, EC 2.6.1.1, 2.6.1.3
   Mercaptopyruvate + L-Glutamate <=> L-Cysteine + 2-Oxoglutarate  (cytosol)
   Genes: phar:NCTC13077_00461 or pho:PH0771 or phar:NCTC13077_01602

14. L-Cysteine Hydrogen-Sulfide-Lyase (Deaminating; Pyruvate-Forming), EC 4.1.99.1, 4.4.1.1, 4.4.1.28
   H2O + L-Cysteine => H2S + NH3 + Pyruvate + H+  (cytosol)
   Genes: mig:Metig_0767

15. Cysteine Synthase, EC 2.5.1.47, 2.5.1.65
   H2S + O-Acetyl-L-serine => Acetate + L-Cysteine  (cytosol)
   Genes: phar:NCTC13077_01219 or pfla:Pflav_073950

16. 3-Mercaptolactate:NAD+ oxidoreductase, EC 1.1.1.27
   3-Mercaptolactate + NAD <=> NADH + H+ + Mercaptopyruvate  (cytosol)
   Genes: eav:EH197_12200

17. L-Serine hydro-lyase (deaminating), EC 4.3.1.17
   L-Serine <=> Dehydroalanine + H2O  (cytosol)
   Genes: phar:NCTC13077_01553 or phar:NCTC13077_01554

18. Serine Acetyltransferase, EC 2.3.1.30
   Acetyl-CoA + L-Serine <=> CoA + O-Acetyl-L-serine  (cytosol)
   Genes: phar:NCTC13077_01220

Genes: lgo:JCM16774_0239, phar:NCTC13077_00488, apr:Apre_0177, phar:NCTC13077_00461, pho:PH0771, phar:NCTC13077_01602, cbi:CLJ_B0032, ipo:Ilyop_0103, tped:TPE_1938, mmil:sm9_0876, phar:NCTC13077_00140, hpk:Hprae_1175, mbh:MMB_0688, aarg:Aargi30884_20100, mig:Metig_0767, phar:NCTC13077_01219, pfla:Pflav_073950, phar:NCTC13077_00045, eav:EH197_12200, phar:NCTC13077_01553, phar:NCTC13077_01554, daa:AKL17_2636, mdv:C5Q96_00430, phar:NCTC13077_00807, phar:NCTC13077_01220

Subsystem: Cysteine and methionine metabolism